AGORA2 Escherichia coli W: Reactions with no subsystem
Organism: Escherichia coli W
36 reactions and 11 genes.

reaction | equation | compartment | EC | gene rule | PMID
ATP synthase (four protons for one ATP), periplasmatic | ADP [cytosol] + 4 H+ [periplasm] + phosphate [cytosol] → ATP [cytosol] + H2O [cytosol] + 3 H+ [cytosol] | several | - | - | -
cytochrome oxidase bd (ubiquinol-8: 2 protons), periplasmatic | 2 H+ [cytosol] + 0.5 O2 [cytosol] + Ubiquinol-8 [cytosol] → H2O [cytosol] + 2 H+ [periplasm] + Ubiquinone-8 [cytosol] | several | - | - | -
formate dehydrogenase (quinone-8: 2 protons), periplasmatic | Formate [cytosol] + 3 H+ [cytosol] + Ubiquinone-8 [cytosol] → CO2 [cytosol] + 2 H+ [periplasm] + Ubiquinol-8 [cytosol] | several | - | - | -
FMNH2-dependent monooxygenase | Reduced FMN + Isethionic acid + O2 → FMN + glycolaldehyde + H2O + H+ + Sulfite | cytosol | 1.14.14.5 | WFL_RS05315 | -
FMNH2-dependent monooxygenase (methanesulfonate) | Reduced FMN + methanesulfonate + O2 → formaldehyde + FMN + H2O + H+ + Sulfite | cytosol | 1.14.14.34, 1.14.14.5, 1.14.14. | WFL_RS05315 | -
FMNH2-dependent monooxygenase (ethanesulfonate) | ethanesulfonate + Reduced FMN + O2 → Acetaldehyde + FMN + H2O + H+ + Sulfite | cytosol | - | WFL_RS05315 | -
FMNH2-dependent monooxygenase (butanesulfonate) | butanesulfonate + Reduced FMN + O2 → Butanal + FMN + H2O + H+ + Sulfite | cytosol | 1.14.14.5 | WFL_RS05315 | -
FMN-dependent monooxygenase (hexanesulfonate) | Reduced FMN + hexanesulfonate + O2 → FMN + H2O + H+ + hexanal + Sulfite | cytosol | - | WFL_RS05315 | -
FMNH2-dependent monooxygenase (sulfoacetate) | Reduced FMN + O2 + sulfoacetate → FMN + glyoxylate + H2O + H+ + Sulfite | cytosol | - | WFL_RS05315 | -
frdo | Reduced ferredoxin + NADP+ → Oxidized ferredoxin + H+ + NADPH | cytosol | 1.18.1.2 | WFL_RS21850 | -
hydrogen:ferredoxin oxidoreductase | Reduced ferredoxin → Oxidized ferredoxin + Hydrogen | cytosol | 1.12.7.2 | - | -
hydrogenase (ubiquinone-8: 2 protons), periplasmatic | Hydrogen [cytosol] + 2 H+ [cytosol] + Ubiquinone-8 [cytosol] → 2 H+ [periplasm] + Ubiquinol-8 [cytosol] | several | - | - | -
Hydrogenase (menaquinone8: 2 protons), periplasmatic | Hydrogen [cytosol] + 2 H+ [cytosol] + Menaquinone 8 [cytosol] → 2 H+ [periplasm] + Menaquinol 8 [cytosol] | several | - | - | -
Cytochrome oxidase, proton pump (Menaquinol), periplasmatic | 4 H+ [cytosol] + Menaquinol 8 [cytosol] + 0.5 O2 [cytosol] → H2O [cytosol] + 4 H+ [periplasm] + Menaquinone 8 [cytosol] | several | - | - | -
NADH dehydrogenase (menaquinone-8 & 0 protons) | H+ + Menaquinone 8 + NADH → Menaquinol 8 + NAD+ | cytosol | 1.6.5.3 | WFL_RS06230 | -
cytochrome oxidase bd (menaquinol-8: 2 protons), periplasmatic | 2 H+ [cytosol] + Menaquinol 8 [cytosol] + 0.5 O2 [cytosol] → H2O [cytosol] + 2 H+ [periplasm] + Menaquinone 8 [cytosol] | several | - | - | -
bio1 | 0.0079397 10-Formyltetrahydrofolate + 0.0079397 2-Demethylmenaquinone 8 + 0.0079397 5-Methyltetrahydrofolate + 0.0079397 acyl carrier protein + 0.0018061 Peptidoglycan polymer (n subunits) + 0.0079397 Adenosylcobalamin + 0.26756 L-alanine + 0.0079397 S-Adenosyl-L-methionine + 0.1934 L-arginine + 0.14833 L-asparagine + 0.14833 L-aspartate + 41.2914 ATP + 0.0079397 calcium(2+) + 0.0079397 Chloride + 0.0085871 cardiolipin (tetraoctadecanoyl, n-C18:0) + 0.0085871 cardiolipin (14-methyl-hexadecanoyl, anteiso-C17) + 0.0085871 cardiolipin (15-methyl-hexadecanoyl, iso-C17) + 0.0079397 CoA + 0.0079397 Co2+ + 0.025039 core oligosaccharide lipid A + 0.026124 CTP + 0.0079397 Cu2+ + 0.056954 L-cysteine + 0.013222 dATP + 0.013652 dCTP + 0.013652 dGTP + DNA replication + 0.013222 dTTP + 0.0079397 FAD + 0.0079397 Fe2+ + 0.0079397 Fe3+ + 0.261 L-glutamine + 0.261 L-glutamate + 0.40933 Glycine + 0.0079397 Reduced glutathione + 0.042403 GTP + 41.257 H+ + 0.081948 L-histidine + 0.27043 L-isoleucine + 0.0079397 potassium + 0.02504 KDO(2)-lipid IV(A) with laurate + 0.34746 L-leucine + 0.3237 L-lysine + 0.1135 L-methionine + 0.0079397 magnesium + 0.0079397 Mn2+ + 0.0079397 Menaquinone 8 + 0.0079397 NAD+ + 0.0079397 NADP+ + 0.0085871 phosphatidylethanolamine (dioctadecanoyl, n-C18:0) + 0.0085871 Phosphatidylethanolamine (14-methyl-hexadecanoyl, anteiso-C17) + 0.0085871 Phosphatidylethanolamine (15-methyl-hexadecanoyl, iso-C17) + 0.0085871 Phosphatidylglycerol (dioctadecanoyl, n-C18:0) + 0.0085871 Phosphatidylglycerol (14-methyl-hexadecanoyl, anteiso-C17) + 0.0085871 Phosphatidylglycerol (15-methyl-hexadecanoyl, iso-C17) + 0.17619 L-phenylalanine + 0.0079397 Protoheme + 0.16103 L-proline + Protein biosynthesis + 0.0079397 Putrescine + 0.0079397 Pyridoxal 5-phosphate + 0.0079397 Ubiquinone-8 + 0.0079397 Riboflavin + RNA transcription + 0.21675 L-serine + 0.0079397 Siroheme + 0.0079397 sulfate + 0.0079397 Spermidine + 0.0079397 5,6,7,8-Tetrahydrofolate + 0.0079397 Thiamine diphosphate + 0.18684 L-threonine + 0.054496 L-tryptophan + 0.11104 L-tyrosine + 0.0018061 Undecaprenyl diphosphate + 0.028225 UTP + 0.30772 L-valine + 0.0079397 Zinc → 0.0072242 Peptidoglycan polymer (n-1 subunits) + 41.257 ADP + 0.0079397 apoprotein + Produced biomass + 0.0079397 Cobinamide + 0.0079397 5,6-Dimethylbenzimidazole + 45.354 H2O + 41.2491 phosphate + 0.18489 Diphosphate | cytosol | - | - | -
Dimethyl sulfoxide reductase (Menaquinol 8) | Dimethyl sulfoxide + Menaquinol 8 → Dimethyl sulfide + H2O + Menaquinone 8 | cytosol | 1.8.5.3 | WFL_RS05105 and WFL_RS05115 and WFL_RS05110 | -
Dimethyl sulfoxide reductase (Menaquinol), periplasmatic | Dimethyl sulfoxide [periplasm] + Menaquinol 8 [cytosol] → Dimethyl sulfide [periplasm] + H2O [periplasm] + Menaquinone 8 [cytosol] | several | - | - | -
Ammonia-forming cytochrome c nitrite reductase, periplasmic (Menaquinol), periplasmatic | 2 H+ [periplasm] + 3 Menaquinol 8 [cytosol] + Nitrite [periplasm] → 2 H2O [periplasm] + 3 Menaquinone 8 [cytosol] + Ammonium [periplasm] | several | - | - | -
Nitrate reductase (Menaquinol-8), periplasmatic | 2 H+ [cytosol] + Menaquinol 8 [cytosol] + Nitrate [cytosol] → H2O [cytosol] + 2 H+ [periplasm] + Menaquinone 8 [cytosol] + Nitrite [cytosol] | several | - | - | -
Cytochrome c nitrite reductase | 6 Ferricytochrome c + 2 H2O + Ammonium ⇌ 6 Ferrocytochrome C + 8 H+ + Nitrite | cytosol | 1.7.2.2 | WFL_RS22650 | -
Respiratory nitrate reductase, periplasmic (Menaquinol), periplasmatic | Menaquinol 8 [cytosol] + Nitrate [periplasm] → H2O [periplasm] + Menaquinone 8 [cytosol] + Nitrite [periplasm] | several | - | - | -
Ammonia-forming cytochrome c nitrite reductase, periplasmic (Ubiquinol), periplasmatic | 2 H+ [periplasm] + Nitrite [periplasm] + 3 Ubiquinol-8 [cytosol] → 2 H2O [periplasm] + Ammonium [periplasm] + 3 Ubiquinone-8 [cytosol] | several | - | - | -
Trimethylamine N-oxide reductase (menaquinol 8) | H+ + Menaquinol 8 + Trimethylamine N-oxide → H2O + Menaquinone 8 + trimethylamine | cytosol | 1.6.6.9 | WFL_RS05115 and WFL_RS05105 and WFL_RS05110 | -
Trimethylamine N-oxide reductase menaquinol 8 (extracellular) irreversible, periplasmatic | H+ [periplasm] + Menaquinol 8 [cytosol] + Trimethylamine N-oxide [periplasm] → H2O [periplasm] + Menaquinone 8 [cytosol] + trimethylamine [periplasm] | several | - | - | -
Trimethylamine N-oxide reductase demethylmenaquinol 8 (extracellular), periplasmatic | 2-Demethylmenaquinol 8 [cytosol] + H+ [periplasm] + Trimethylamine N-oxide [periplasm] ⇌ 2-Demethylmenaquinone 8 [cytosol] + H2O [periplasm] + trimethylamine [periplasm] | several | - | - | -
Hydrogenase (Demethylmenaquinone-8: 2 protons) | 2-Demethylmenaquinone 8 + Hydrogen → 2-Demethylmenaquinol 8 | cytosol | 1.12.99.6 | (WFL_RS05510 or WFL_RS16750) and (WFL_RS05515 or WFL_RS16735) | -
Dimethyl sulfoxide reductase (Demethylmenaquinol 8) | 2-Demethylmenaquinol 8 + Dimethyl sulfoxide → 2-Demethylmenaquinone 8 + Dimethyl sulfide + H2O | cytosol | 1.8.5.3 | WFL_RS05110 and WFL_RS05115 and WFL_RS05105 | -
NADH dehydrogenase (demethylmenaquinone-8 & 0 protons) | 2-Demethylmenaquinone 8 + H+ + NADH → 2-Demethylmenaquinol 8 + NAD+ | cytosol | 1.6.5.3 | WFL_RS06230 | -
Dimethyl sulfoxide reductase (2-demethylmenaquinone), periplasmatic | 2-Demethylmenaquinol 8 [cytosol] + Dimethyl sulfoxide [periplasm] → 2-Demethylmenaquinone 8 [cytosol] + Dimethyl sulfide [periplasm] + H2O [periplasm] | several | - | - | -
Trimethylamine N-oxide reductase (demethylmenaquinol 8) | 2-Demethylmenaquinol 8 + H+ + Trimethylamine N-oxide → 2-Demethylmenaquinone 8 + H2O + trimethylamine | cytosol | 1.6.6.9 | WFL_RS05110 and WFL_RS05105 and WFL_RS05115 | -
NADH dehydrogenase (ubiquinone-8 ) | H+ + NADH + Ubiquinone-8 → NAD+ + Ubiquinol-8 | cytosol | 1.6.5.3 | WFL_RS06230 | -
NADH dehydrogenase (ubiquinone-8 & 3.5 protons), periplasmatic | 4.5 H+ [cytosol] + NADH [cytosol] + Ubiquinone-8 [cytosol] → 3.5 H+ [periplasm] + NAD+ [cytosol] + Ubiquinol-8 [cytosol] | several | - | - | -
Nitrate reductase (Ubiquinol-8), periplasmatic | 2 H+ [cytosol] + Nitrate [cytosol] + Ubiquinol-8 [cytosol] → H2O [cytosol] + 2 H+ [periplasm] + Nitrite [cytosol] + Ubiquinone-8 [cytosol] | several | - | - | -
Respiratory nitrate reductase, periplasmic (Ubiquinol), periplasmatic | Nitrate [periplasm] + Ubiquinol-8 [cytosol] → H2O [periplasm] + Nitrite [periplasm] + Ubiquinone-8 [cytosol] | several | - | - | -